Tyrosine metabolism in Yarrowia lipolytica
Subsystem of v4.1.2 (Halion1/dFBA-Y.lipo), a genome-scale metabolic model of Yarrowia lipolytica. It holds 33 reactions and 18 genes.

1. mitochondrial alcohol dehydrogenase, EC 1.1.1.1
   acetaldehyde + H+ + NADH → ethanol + NAD  (mitochondrion)
   Genes: YALI0A15147g or YALI0A16379g or YALI0D25630g or YALI0E07766g or YALI0E17787g
   Evidence: PMID 12499363
   Note: Reaction included due to orthology with S. cerevisiae gene, added by getModelFromHomology

2. aldehyde dehydrogenase (2-methylbutanol, NAD), EC 1.1.1.-, 1.1.1.1, 1.1.1.284
   2-methylbutanal + H+ + NADH → 2-methylbutanol + NAD  (cytoplasm)
   Genes: YALI0A15147g or YALI0A16379g or YALI0D25630g or YALI0E07766g or YALI0E17787g or YALI0F09603g
   Evidence: PMID 12702265
   Note: Reaction included due to orthology with S. cerevisiae gene, added by getModelFromHomology

3. aldehyde dehydrogenase (2-methylbutanol, NAD), EC 1.1.1.1
   2-methylbutanal + H+ + NADH → 2-methylbutanol + NAD  (mitochondrion)
   Genes: YALI0A15147g or YALI0A16379g or YALI0D25630g or YALI0E07766g or YALI0E17787g
   Evidence: PMID 12499363
   Note: Reaction included due to orthology with S. cerevisiae gene, added by getModelFromHomology

4. aldehyde dehydrogenase (2-phenylethanol, NAD), EC 1.1.1.-, 1.1.1.1, 1.1.1.284
   H+ + NADH + phenylacetaldehyde → 2-phenylethanol + NAD  (cytoplasm)
   Genes: YALI0A15147g or YALI0A16379g or YALI0D25630g or YALI0E07766g or YALI0E17787g or YALI0F09603g
   Evidence: PMID 12702265
   Note: Reaction included due to orthology with S. cerevisiae gene, added by getModelFromHomology

5. aldehyde dehydrogenase (2-phenylethanol, NAD), EC 1.1.1.1
   H+ + NADH + phenylacetaldehyde → 2-phenylethanol + NAD  (mitochondrion)
   Genes: YALI0A15147g or YALI0A16379g or YALI0D25630g or YALI0E07766g or YALI0E17787g
   Evidence: PMID 12499363
   Note: Reaction included due to orthology with S. cerevisiae gene, added by getModelFromHomology

6. aldehyde dehydrogenase (3-aminopropanal, NAD), EC 1.2.1.3
   H2O + NAD + 3-aminopropanal → beta-alanine + 2 H+ + NADH  (cytoplasm)
   Genes: YALI0C03025g or YALI0D07942g or YALI0E00264g or YALI0F04444g
   Evidence: PMID 12586697
   Note: Reaction included due to bidirectional BLAST with S. cerevisiae gene, added by getModelFromHomology

7. aldehyde dehydrogenase (isoamyl alcohol, NAD), EC 1.1.1.-, 1.1.1.1, 1.1.1.284
   3-methylbutanal + H+ + NADH → isoamylol + NAD  (cytoplasm)
   Genes: YALI0A15147g or YALI0A16379g or YALI0D25630g or YALI0E07766g or YALI0E17787g or YALI0F09603g
   Evidence: PMID 12702265
   Note: Reaction included due to orthology with S. cerevisiae gene, added by getModelFromHomology

8. aldehyde dehydrogenase (isoamyl alcohol, NAD), EC 1.1.1.1
   3-methylbutanal + H+ + NADH → isoamylol + NAD  (mitochondrion)
   Genes: YALI0A15147g or YALI0A16379g or YALI0D25630g or YALI0E07766g or YALI0E17787g
   Evidence: PMID 12499363
   Note: Reaction included due to orthology with S. cerevisiae gene, added by getModelFromHomology

9. aldehyde dehydrogenase (isobutyl alcohol, NAD), EC 1.1.1.-, 1.1.1.1, 1.1.1.284
   H+ + isobutyraldehyde + NADH → isobutanol + NAD  (cytoplasm)
   Genes: YALI0A15147g or YALI0A16379g or YALI0D25630g or YALI0E07766g or YALI0E17787g or YALI0F09603g
   Evidence: PMID 12702265
   Note: Reaction included due to orthology with S. cerevisiae gene, added by getModelFromHomology

10. aldehyde dehydrogenase (isobutyl alcohol, NAD), EC 1.1.1.1
   H+ + isobutyraldehyde + NADH → isobutanol + NAD  (mitochondrion)
   Genes: YALI0A15147g or YALI0A16379g or YALI0D25630g or YALI0E07766g or YALI0E17787g
   Evidence: PMID 12499363
   Note: Reaction included due to orthology with S. cerevisiae gene, added by getModelFromHomology

11. aldehyde dehydrogenase (phenylacetaldehyde, NAD), EC 1.2.1.3
   H2O + NAD + phenylacetaldehyde → 2 H+ + NADH + phenylacetic acid  (cytoplasm)
   Genes: YALI0C03025g or YALI0D07942g or YALI0E00264g or YALI0F04444g
   Evidence: PMID 8801420
   Note: Reaction included due to bidirectional BLAST with S. cerevisiae gene, added by getModelFromHomology

12. aldehyde dehydrogenase (tryptophol, NAD), EC 1.1.1.-, 1.1.1.1, 1.1.1.284
   H+ + indol-3-ylacetaldehyde + NADH → NAD + tryptophol  (cytoplasm)
   Genes: YALI0A15147g or YALI0A16379g or YALI0D25630g or YALI0E07766g or YALI0E17787g or YALI0F09603g
   Evidence: PMID 12702265
   Note: Reaction included due to orthology with S. cerevisiae gene, added by getModelFromHomology

13. aldehyde dehydrogenase (tryptophol, NAD), EC 1.1.1.1
   H+ + indol-3-ylacetaldehyde + NADH → NAD + tryptophol  (mitochondrion)
   Genes: YALI0A15147g or YALI0A16379g or YALI0D25630g or YALI0E07766g or YALI0E17787g
   Evidence: PMID 12499363
   Note: Reaction included due to orthology with S. cerevisiae gene, added by getModelFromHomology

14. formaldehyde dehydrogenase, EC 1.1.1.-, 1.1.1.1, 1.1.1.284
   formaldehyde + glutathione + NAD → H+ + NADH + S-formylglutathione  (cytoplasm)
   Genes: YALI0F09603g
   Note: Reaction included due to orthology and bidirectional BLAST with S. cerevisiae gene, added by getModelFromHomology

15. succinate-semialdehyde dehydrogenase (NADP), EC 1.2.1.16
   H2O + NADP(+) + succinic semialdehyde → 2 H+ + NADPH + succinate  (cytoplasm)
   Genes: YALI0F26191g
   Evidence: PMID 11031268
   Note: Reaction included due to bidirectional BLAST with S. cerevisiae gene, added by getModelFromHomology

16. 2-aminoadipate transaminase, EC 2.6.1.39, 2.6.1.57, 2.6.1.7
   2-oxoadipic acid + L-glutamate ⇌ 2-oxoglutarate + L-2-aminoadipate  (cytoplasm)
   Genes: YALI0E08360g or YALI0E20977g or YALI0E28787g
   Evidence: PMID 10714900, 19342587
   Note: Reaction included due to orthology and bidirectional BLAST with S. cerevisiae gene, added by getModelFromHomology

17. aspartate transaminase, EC 2.6.1.1
   2-oxoglutarate + L-aspartate ⇌ L-glutamate + oxaloacetate  (cytoplasm)
   Genes: YALI0B02178g or YALI0F29337g
   Evidence: PMID 1859361
   Note: Reaction included due to bidirectional BLAST with S. cerevisiae gene, added by getModelFromHomology

18. histidinol-phosphate transaminase, EC 2.6.1.9
   3-(imidazol-4-yl)-2-oxopropyl dihydrogen phosphate + L-glutamate → 2-oxoglutarate + L-histidinol phosphate  (cytoplasm)
   Genes: YALI0E01254g
   Note: Reaction included due to orthology and bidirectional BLAST with S. cerevisiae gene, added by getModelFromHomology

19. L-erythro-4-hydroxyglutamate:2-oxoglutarate aminotransferase, EC 2.6.1.1
   2-oxoglutarate + erythro-4-hydroxy-L-glutamic acid → L-glutamate + 4-hydroxy-2-oxoglutarate  (cytoplasm)
   Genes: YALI0B02178g or YALI0F29337g
   Note: Reaction included due to bidirectional BLAST with S. cerevisiae gene, added by getModelFromHomology

20. phenylalanine transaminase, EC 2.6.1.39, 2.6.1.57
   2-oxoglutarate + L-phenylalanine ⇌ keto-phenylpyruvate + L-glutamate  (cytoplasm)
   Genes: YALI0E20977g
   Evidence: PMID 9491082, 9491083
   Note: Reaction included due to orthology and bidirectional BLAST with S. cerevisiae gene, added by getModelFromHomology

21. phenylalanine transaminase, EC 2.6.1.57, 2.6.1.7
   L-phenylalanine + pyruvate ⇌ keto-phenylpyruvate + L-alanine  (cytoplasm)
   Genes: YALI0C05258g
   Evidence: PMID 9491082, 9491083
   Note: Reaction included due to orthology with S. cerevisiae gene, added by getModelFromHomology

22. tryptophan transaminase, EC 2.6.1.57, 2.6.1.7
   keto-phenylpyruvate + L-tryptophan → indole-3-pyruvate + L-phenylalanine  (cytoplasm)
   Genes: YALI0C05258g
   Evidence: PMID 9491082, 9491083
   Note: Reaction included due to orthology with S. cerevisiae gene, added by getModelFromHomology

23. tyrosine transaminase, EC 2.6.1.57, 2.6.1.7
   3-(4-hydroxyphenyl)pyruvate + L-alanine ⇌ L-tyrosine + pyruvate  (cytoplasm)
   Genes: YALI0C05258g
   Evidence: PMID 9491082, 9491083
   Note: Reaction included due to orthology with S. cerevisiae gene, added by getModelFromHomology

24. tyrosine transaminase, EC 2.6.1.39, 2.6.1.57
   3-(4-hydroxyphenyl)pyruvate + L-glutamate ⇌ 2-oxoglutarate + L-tyrosine  (cytoplasm)
   Genes: YALI0E20977g
   Evidence: PMID 9491082, 9491083
   Note: Reaction included due to orthology and bidirectional BLAST with S. cerevisiae gene, added by getModelFromHomology

25. tryptophan transaminase, EC 2.6.1.39, 2.6.1.57
   2-oxoglutarate + L-tryptophan → indole-3-pyruvate + L-glutamate  (cytoplasm)
   Genes: YALI0E20977g
   Evidence: PMID 9491082, 9491083
   Note: Reaction included due to orthology and bidirectional BLAST with S. cerevisiae gene, added by getModelFromHomology

26. alcohol dehydrogenase (ethanol to acetaldehyde), EC 1.1.1.1
   ethanol + NAD → acetaldehyde + H+ + NADH  (cytoplasm)
   Genes: YALI0A15147g or YALI0A16379g or YALI0D25630g or YALI0E07766g or YALI0E17787g
   Evidence: PMID 12702265
   Note: Reaction included due to orthology with S. cerevisiae gene, added by getModelFromHomology

27. alcohol dehydrogenase, (acetaldehyde to ethanol), EC 1.1.1.1
   acetaldehyde + H+ + NADH → ethanol + NAD  (cytoplasm)
   Genes: YALI0A15147g or YALI0A16379g or YALI0D25630g or YALI0E07766g or YALI0E17787g
   Evidence: PMID 12499363

28. acetaldehyde dehydrogenase, EC 1.2.1.3
   acetaldehyde + H2O + NAD → acetate + H+ + NADH  (cytoplasm)
   Genes: YALI0C03025g or YALI0D07942g or YALI0E00264g or YALI0F04444g
   Note: Reaction included due to bidirectional BLAST with S. cerevisiae gene, added by getModelFromHomology

29. aspartate transaminase, EC 2.6.1.1
   L-glutamate + oxaloacetate → 2-oxoglutarate + L-aspartate  (mitochondrion)
   Genes: YALI0B02178g or YALI0F29337g
   Evidence: PMID 1482685
   Note: Reaction included due to orthology with S. cerevisiae gene

30. L-erythro-4-hydroxyglutamate:2-oxoglutarate aminotransferase, EC 2.6.1.1
   2-oxoglutarate + erythro-4-hydroxy-L-glutamic acid → L-glutamate + 4-hydroxy-2-oxoglutarate  (mitochondrion)
   Genes: YALI0B02178g or YALI0F29337g
   Note: Reaction included due to orthology with S. cerevisiae gene

31. aspartate transaminase, EC 2.6.1.1
   2-oxoglutarate + L-aspartate ⇌ L-glutamate + oxaloacetate  (peroxisome)
   Genes: YALI0B02178g or YALI0F29337g
   Evidence: PMID 9288922
   Note: Reaction included due to bidirectional BLAST with S. cerevisiae gene, added by getModelFromHomology

32. tyrosine transaminase, EC 2.6.1.1
   3-(4-hydroxyphenyl)pyruvate + L-glutamate → 2-oxoglutarate + L-tyrosine  (peroxisome)
   Genes: YALI0B02178g or YALI0F29337g
   Note: Reaction included due to bidirectional BLAST with S. cerevisiae gene, added by getModelFromHomology

33. L-erythro-4-hydroxyglutamate:2-oxoglutarate aminotransferase, EC 2.6.1.1
   2-oxoglutarate + erythro-4-hydroxy-L-glutamic acid → 4-hydroxy-2-oxoglutarate + L-glutamate  (peroxisome)
   Genes: YALI0B02178g or YALI0F29337g
   Note: Reaction included due to bidirectional BLAST with S. cerevisiae gene, added by getModelFromHomology